# O-Antigen nucleotide sugar biosynthesis - Agrobacterium sp. CGMCC 11546
KEGG pathway agrc00541
Organism: Agrobacterium sp. CGMCC 11546 (Prokaryotes > Bacteria > Alphaproteobacteria > Agrobacterium)
Projected from a reference pathway through KEGG orthologs, so not all of it need apply to this organism.
Only part of this genome's gene assignments is listed here.
Class: Metabolism > Glycan biosynthesis and metabolism

dTDP-L-Rha biosynthesis, Glc-1P => dTDP-L-Rha (module M00793, complete in this genome):
1. D-Glucose 1-phosphate => dTDP-glucose. dTTP + D-Glucose 1-phosphate <=> Diphosphate + dTDP-glucose (R02328, EC 2.7.7.24). Catalysed by glucose-1-phosphate thymidylyltransferase: rfbA (GSF67_16520).
2. dTDP-glucose => dTDP-4-oxo-6-deoxy-D-glucose. dTDP-glucose <=> dTDP-4-oxo-6-deoxy-D-glucose + H2O (R06513, EC 4.2.1.46). Catalysed by dTDP-glucose 4,6-dehydratase: rfbB (GSF67_16510).
3. dTDP-4-oxo-6-deoxy-D-glucose <=> dTDP-4-dehydro-beta-L-rhamnose (R06514, EC 5.1.3.13). Catalysed by dTDP-4-dehydrorhamnose 3,5-epimerase: rfbC (GSF67_15550), rfbC (GSF67_16505).
4. dTDP-4-dehydro-beta-L-rhamnose => dTDP-L-rhamnose. dTDP-L-rhamnose + NADP+ <=> dTDP-4-dehydro-beta-L-rhamnose + NADPH + H+ (R02777, EC 1.1.1.133). Catalysed by dTDP-4-dehydrorhamnose reductase: rfbD (GSF67_16515).

Further reactions:
* D-Arabinose 5-phosphate => 3-Deoxy-D-manno-octulosonate 8-phosphate. 3-Deoxy-D-manno-octulosonate 8-phosphate + Orthophosphate <=> Phosphoenolpyruvate + D-Arabinose 5-phosphate + H2O (R03254, EC 2.5.1.55). Catalysed by 2-dehydro-3-deoxyphosphooctonate aldolase (KDO 8-P synthase): kdsA (GSF67_05810).
* GDP-mannose => GDP-4-dehydro-6-deoxy-D-mannose. GDP-mannose <=> GDP-4-dehydro-6-deoxy-D-mannose + H2O (R00888, EC 4.2.1.47). Catalysed by GDPmannose 4,6-dehydratase: gmd (GSF67_15600).
* N-Acetyl-alpha-D-glucosamine 1-phosphate => UDP-N-acetyl-alpha-D-glucosamine. UTP + N-Acetyl-alpha-D-glucosamine 1-phosphate <=> Diphosphate + UDP-N-acetyl-alpha-D-glucosamine (R00416, EC 2.7.7.23). Catalysed by bifunctional UDP-N-acetylglucosamine pyrophosphorylase / glucosamine-1-phosphate N-acetyltransferase: glmU (GSF67_07955).

Modules complete in this genome:
* dTDP-L-Rha biosynthesis, Glc-1P => dTDP-L-Rha (M00793)
